Arginine and proline metabolism in [Clostridium] fimetarium
Subsystem of 99656.0 (lanl/friendlyNets), a genome-scale metabolic model of [Clostridium] fimetarium. It holds 15 reactions and 15 genes.
The model file names no subsystems; reactions are grouped by the subsystem or pathway that their identifiers have in BiGG, VMH, KEGG or MetaCyc, so a group may be only a fragment of its pathway.

reaction | equation | compartment | EC | gene rule | PMID
ATP:L-glutamate 5-phosphotransferase | L-Glutamate + ATP => L-Glutamyl 5-phosphate + ADP | cytosol | 2.7.2.11 | MCM1405810.1 | -
L-glutamate-5-semialdehyde:NADP+ 5-oxidoreductase (phosphorylating) | NADPH + H+ + L-Glutamyl 5-phosphate => L-Glutamate5-semialdehyde + NADP + Phosphate | cytosol | 1.2.1.41 | MCM1406602.1 or MCM1405809.1 | -
L-glutamate 5-semialdehyde dehydratase (spontaneous) | L-Glutamate5-semialdehyde => H2O + H+ + 1-Pyrroline-5-carboxylate | cytosol | - | - | -
L-Proline:NADP+ 5-oxidoreductase | NADP + L-Proline <=> 1-Pyrroline-5-carboxylate + NADPH + 2 H+ | cytosol | 1.5.1.2 | MCM1405811.1 | -
L-Proline:NAD+ 5-oxidoreductase | NAD + L-Proline <=> NADH + 2 H+ + 1-Pyrroline-5-carboxylate | cytosol | 1.5.1.2 | MCM1405811.1 | -
L-Ornithine:2-oxo-acid aminotransferase | L-Glutamate + L-Glutamate5-semialdehyde => 2-Oxoglutarate + Ornithine | cytosol | 2.6.1.13 | - | -
Acetyl-CoA:L-glutamate N-acetyltransferase | Acetyl-CoA + L-Glutamate => N-Acetyl-L-glutamate + CoA + H+ | cytosol | 2.3.1.1 | MCM1404792.1 or MCM1406089.1 | -
4-Guanidinobutanamide amidohydrolase | 4-Guanidinobutanamide + H2O => 4-Guanidinobutanoate + NH3 | cytosol | 3.5.1.4 | MCM1405802.1 | -
L-arginine carboxy-lyase (agmatine-forming) | L-Arginine + H+ => Agmatine + CO2 | cytosol | 4.1.1.19 | MCM1406440.1 or MCM1406538.1 | -
Agmatine iminohydrolase | H2O + Agmatine => NH3 + N-Carbamoylputrescine | cytosol | 3.5.3.12 | MCM1405609.1 | -
N-Carbamoylputrescine amidohydrolase | N-Carbamoylputrescine + H2O + 2 H+ => Putrescine + CO2 + NH3 | cytosol | 3.5.1.53 | MCM1405608.1 | -
carboxyspermidine:NADP+ oxidoreductase | NADPH + H+ + Putrescine + L-Aspartate4-semialdehyde <=> H2O + NADP + (2S)-2-amino-5-[(3-aminopropyl)amino]pentanoate | cytosol | 1.5.1.-, 1.5.1.43 | MCM1406691.1 | -
carboxyspermidine carboxy-lyase (spermidine-forming) | (2S)-2-amino-5-[(3-aminopropyl)amino]pentanoate + H+ => Spermidine + CO2 | cytosol | 4.1.1.-, 4.1.1.96 | MCM1406099.1 | -
L-Arginine amidinohydrolase | H2O + L-Arginine => Ornithine + Urea | cytosol | 3.5.3.1 | MCM1406072.1 | -
N-acetyl-L-glutamate-5-semialdehyde:NADP+ 5-oxidoreductase (phosphrylating) | n-acetylglutamyl-phosphate + NADPH + H+ => 2-Acetamido-5-oxopentanoate + NADP + Phosphate | cytosol | 1.2.1.38 | MCM1406661.1 | -

Genes: MCM1405810.1, MCM1404792.1, MCM1406089.1, MCM1405802.1, MCM1406440.1, MCM1406538.1, MCM1406072.1, MCM1405811.1, MCM1405608.1, MCM1406602.1, MCM1405809.1, MCM1406661.1, MCM1405609.1, MCM1406099.1, MCM1406691.1